Cardiolipin Biosynthesis CL(20:2(11Z,14Z)/16:1(9Z)/22:5(4Z,7Z,10Z,13Z,16Z)/18:0) (PW567233)

Organism: Mus musculus
Category: Metabolic
Propagated by homology from PW520299

Reactions among these elements:
1. Dihydroxyacetone phosphate + NADH => Glycerol 3-phosphate + NAD; catalyst: Glycerol-3-phosphate dehydrogenase [NAD(+)], cytoplasmic (Gpd1)
2. Eicosadienoyl-CoA + Glycerol 3-phosphate => Coenzyme A + LysoPA(20:2(11Z,14Z)/0:0); catalyst: Glycerol-3-phosphate acyltransferase (Gpam)

Proteins:
Glycerol-3-phosphate dehydrogenase [NAD(+)], cytoplasmic (Gpd1, P13707); Glycerol-3-phosphate dehydrogenase [NAD(+)], cytoplasmic (Gpd1, Q5DTS5); 1-Acyl-sn-glycerol-3-phosphate acyltransferase epsilon (Agpat5, Q9D1E8); 1-acyl-sn-glycerol-3-phosphate acyltransferase epsilon (Agpat5, Q8CGN6); Phosphatidate cytidylyltransferase 2 (Cds2, Q99L43); Phosphatidate cytidylyltransferase 2 (Cds2, Q6NSU1); CDP-diacylglycerol--glycerol-3-phosphate 3-phosphatidyltransferase, mitochondrial (Pgs1, Q8BHF7); CDP-diacylglycerol--glycerol-3-phosphate 3-phosphatidyltransferase, mitochondrial (Pgs1, Q8R4R7); Phosphatidylglycerophosphatase and protein-tyrosine phosphatase 1 (Ptpmt1, Q66GT5); Phosphatidylglycerophosphatase and protein-tyrosine phosphatase 1 (Ptpmt1, Q9D622); Glycerol-3-phosphate acyltransferase; Cardiolipin synthase

Genes in the diagram:
Gpam, Crls1

Metabolites:
CDP-DG(22:5(4Z,7Z,10Z,13Z,16Z)/18:0); Coenzyme A; Cytidine monophosphate; Cytidine triphosphate; Dihydroxyacetone phosphate; Eicosadienoyl-CoA; Glycerol 3-phosphate; Hydrogen Ion; LysoPA(20:2(11Z,14Z)/0:0); NAD; NADH; PA(20:2(11Z,14Z)/16:1(9Z)); Palmitoleyl-CoA; PG(16:0/16:0); Phosphate; Pyrophosphate; Water

Description:
Cardiolipin (CL) is an important component of the inner mitochondrial membrane where it constitutes about 20% of the total lipid composition. It is essential for the optimal function of numerous enzymes that are involved in mitochondrial energy metabolism (Wikipedia). Cardiolipin biosynthesis occurs mainly in the mitochondria, but there also exists an alternative synthesis route for CDP-diacylglycerol that takes place in the endoplasmic reticulum. This second route may supplement this pathway. All membrane-localized enzymes are coloured dark green in the image. First, dihydroxyacetone phosphate (or glycerone phosphate) from glycolysis is used by the cytosolic enzyme glycerol-3-phosphate dehydrogenase [NAD(+)] to synthesize sn-glycerol 3-phosphate. Second, the mitochondrial outer membrane enzyme glycerol-3-phosphate acyltransferase esterifies an acyl-group to the sn-1 position of sn-glycerol 3-phosphate to form 1-acyl-sn-glycerol 3-phosphate (lysophosphatidic acid or LPA). Third, the enzyme 1-acyl-sn-glycerol-3-phosphate acyltransferase converts LPA into phosphatidic acid (PA or 1,2-diacyl-sn-glycerol 3-phosphate) by esterifying an acyl-group to the sn-2 position of the glycerol backbone. PA is then transferred to the inner mitochondrial membrane to continue cardiolipin synthesis. Fourth, magnesium-dependent phosphatidate cytidylyltransferase catalyzes the conversion of PA into CDP-diacylglycerol. Fifth, CDP-diacylglycerol--glycerol-3-phosphate 3-phosphatidyltransferase synthesizes phosphatidylglycerophosphate (PGP). Sixth, phosphatidylglycerophosphatase and protein-tyrosine phosphatase dephosphorylates PGP to form phosphatidylglycerol (PG). Last, cardiolipin synthase catalyzes the synthesis of cardiolipin by transferring a phosphatidyl group from a second CDP-diacylglycerol to PG. It requires a divalent metal cation cofactor.